Rectum.out.p_ctg.gfa.seq.fa.len.circular.fa.090 (ParkinsonLab/ChickenGIT_modeling): fatty acid salvage
Organism: an organism or community that the file does not name
33 reactions.

1. Butanoate:CoA ligase (AMP-forming), EC 6.2.1.3
   ATP + CoA + Butyrate => PPi + H+ + AMP + Butyryl-CoA  (cytosol)

2. Palmitate:CoA ligase (AMP-forming), EC 6.2.1.3
   ATP + CoA + Palmitate => PPi + H+ + AMP + Palmitoyl-CoA  (cytosol)

3. FACOAL140(ISO), EC 6.2.1.3
   ATP + CoA + fa1 => PPi + AMP + fa1coa  (cytosol)

4. FACOAL150(anteiso), EC 6.2.1.3
   ATP + CoA + fa4 => PPi + AMP + fa4coa  (cytosol)

5. FACOAL150(ISO), EC 6.2.1.3
   ATP + CoA + fa3 => PPi + AMP + fa3coa  (cytosol)

6. FACOAL160(ISO), EC 6.2.1.3
   ATP + CoA + fa6 => PPi + AMP + fa6coa  (cytosol)

7. FACOAL170(anteiso), EC 6.2.1.3
   ATP + CoA + fa12 => PPi + AMP + fa12coa  (cytosol)

8. FACOAL170(ISO), EC 6.2.1.3
   ATP + CoA + fa11 => PPi + AMP + fa11coa  (cytosol)

9. acyl-coenzyme A ligase, EC 6.2.1.3
   ATP + CoA + Myristic acid => PPi + H+ + AMP + Myristoyl-CoA  (cytosol)

10. fatty-acid-CoA ligase (decanoate transport via vectoral Co-A coupling), EC 6.2.1.3
   ATP [cytosol] + CoA [cytosol] + H+ [extracellular space] + Decanoate [extracellular space] => PPi [cytosol] + 2 H+ [cytosol] + AMP [cytosol] + Decanoyl-CoA [cytosol]

11. fatty-acid-CoA ligase (dodecanoate transport via vectoral Co-A coupling), EC 6.2.1.3
   ATP [cytosol] + CoA [cytosol] + H+ [extracellular space] + ddca [extracellular space] => PPi [cytosol] + 2 H+ [cytosol] + AMP [cytosol] + Lauroyl-CoA [cytosol]

12. fatty-acid-CoA ligase (tetradecanoate transport via vectoral Co-A coupling), EC 6.2.1.3
   ATP [cytosol] + CoA [cytosol] + H+ [extracellular space] + Myristic acid [extracellular space] => PPi [cytosol] + 2 H+ [cytosol] + AMP [cytosol] + Myristoyl-CoA [cytosol]

13. fatty-acid-CoA ligase (tetradecenoate transport via vectoral Co-A coupling), EC 6.2.1.3
   ATP [cytosol] + CoA [cytosol] + H+ [extracellular space] + tetradecenoate [extracellular space] => PPi [cytosol] + H+ [cytosol] + AMP [cytosol] + Tetradecenoyl-CoA [cytosol]

14. fatty-acid-CoA ligase (hexadecanoate transport via vectoral Co-A coupling), EC 6.2.1.3
   ATP [cytosol] + CoA [cytosol] + H+ [extracellular space] + Palmitate [extracellular space] => PPi [cytosol] + 2 H+ [cytosol] + AMP [cytosol] + Palmitoyl-CoA [cytosol]

15. fatty-acid-CoA ligase (hexadecenoate transport via vectoral Co-A coupling), EC 6.2.1.3
   ATP [cytosol] + CoA [cytosol] + H+ [extracellular space] + hexadecenoate [extracellular space] => PPi [cytosol] + H+ [cytosol] + AMP [cytosol] + Hexadecenoyl-CoA [cytosol]

16. fatty-acid-CoA ligase (octadecanoate transport via vectoral Co-A coupling), EC 6.2.1.3
   ATP [cytosol] + CoA [cytosol] + H+ [extracellular space] + ocdca [extracellular space] => PPi [cytosol] + 2 H+ [cytosol] + AMP [cytosol] + strcoa [cytosol]

17. fatty-acid-CoA ligase (octadecenoate transport via vectoral Co-A coupling), EC 6.2.1.3
   ATP [cytosol] + CoA [cytosol] + H+ [extracellular space] + octadecenoate [extracellular space] => PPi [cytosol] + H+ [cytosol] + AMP [cytosol] + Octadecenoyl-CoA [cytosol]

18. fatty-acid-CoA ligase (hexanoate transport via vectoral Co-A coupling), EC 6.2.1.3
   ATP [cytosol] + CoA [cytosol] + H+ [extracellular space] + Hexanoate [extracellular space] => PPi [cytosol] + 2 H+ [cytosol] + AMP [cytosol] + Hexanoyl-CoA [cytosol]

19. fatty-acid-CoA ligase (octanoate transport via vectoral Co-A coupling), EC 6.2.1.3
   ATP [cytosol] + CoA [cytosol] + H+ [extracellular space] + octanoate [extracellular space] => PPi [cytosol] + 2 H+ [cytosol] + AMP [cytosol] + Octanoyl-CoA [cytosol]

20. octanoyl-CoA ligase, EC 6.2.1.3
   ATP + CoA + octanoate => PPi + H+ + AMP + Octanoyl-CoA  (cytosol)

21. fatty-acid--CoA ligase (octadecynoate), EC 6.2.1.3
   ATP + CoA + octadecynoate => PPi + AMP + Octadecynoyl-CoA  (cytosol)

22. acyl-coenzyme A ligase, EC 6.2.1.3
   ATP + CoA + ocdca => PPi + H+ + AMP + strcoa  (cytosol)

23. acyl-coenzyme A ligase, EC 6.2.1.3
   ATP + CoA + ddca => PPi + H+ + AMP + Lauroyl-CoA  (cytosol)

24. fatty-acid--CoA ligase (decanoate), peroxisomal, EC 6.2.1.3
   ATP + CoA + Decanoate => PPi + H+ + AMP + Decanoyl-CoA  (cytosol)

25. fatty-acid--CoA ligase (Iso-C16:1), EC 6.2.1.3
   ATP + CoA + Fatty acid (Iso-C16:1) <=> PPi + H+ + AMP + Iso-C16:1 CoA  (cytosol)

26. fatty-acid--CoA ligase (anteiso-C17:1), EC 6.2.1.3
   ATP + CoA + Fatty acid (Anteiso-C17:1) <=> PPi + H+ + AMP + Anteiso-C17:1 CoA  (cytosol)

27. fatty-acid--CoA ligase (Iso-C17:1), EC 6.2.1.3
   ATP + CoA + Fatty acid (Iso-C17:1) <=> PPi + H+ + AMP + Iso-C17:1 CoA  (cytosol)

28. fatty-acid--CoA ligase (Iso-C14:0), EC 6.2.1.3
   ATP + CoA + fa1 => PPi + AMP + Iso-C14:0 CoA  (cytosol)

29. fatty-acid--CoA ligase (anteiso-C15:0), EC 6.2.1.3
   ATP + CoA + fa4 => PPi + AMP + Anteiso-C15:0 CoA  (cytosol)

30. fatty-acid--CoA ligase (Iso-C15:0), EC 6.2.1.3
   ATP + CoA + fa3 => PPi + AMP + Iso-C15:0 CoA  (cytosol)

31. fatty-acid--CoA ligase (Iso-C16:0), EC 6.2.1.3
   ATP + CoA + fa6 => PPi + AMP + Iso-C16:0 CoA  (cytosol)

32. fatty-acid--CoA ligase (Iso-C17:0), EC 6.2.1.3
   ATP + CoA + fa11 => PPi + AMP + Iso-C17:0 CoA  (cytosol)

33. acyl coa transferase (c18:1(c9)), EC 6.2.1.3
   ATP + CoA + Oleate => PPi + H+ + AMP + cis-octadec-9-enoyl-coa  (cytosol)